One subsystem of bsubtilis (hollowjellyfish0405/GEM-Analysis-gapseq-AlphaGEM-Zebrafish), a genome-scale metabolic model of an organism or community that the file does not name: 7 reactions and 5 genes.

- 2-Oxoglutarate + L-Aspartate <=> L-Glutamate + Oxaloacetate in the cytosol. L-Aspartate:2-oxoglutarate aminotransferase (EC 2.6.1.1), encoded by sp_P16524_P16524 or sp_P53001_P53001 or sp_Q795M6_Q795M6.
- 2-Oxoglutarate + L-Phenylalanine <=> L-Glutamate + Phenylpyruvate in the cytosol. L-Phenylalanine:2-oxoglutarate aminotransferase (EC 2.6.1.57), encoded by sp_O31665_O31665 or sp_P16524_P16524 or sp_P39643_P39643 or sp_P53001_P53001 or sp_Q795M6_Q795M6.
- 2-Oxoglutarate + L-Tyrosine <=> L-Glutamate + p-hydroxyphenylpyruvate in the cytosol. L-Tyrosine:2-oxoglutarate aminotransferase (EC 2.6.1.57), encoded by sp_O31665_O31665 or sp_P16524_P16524 or sp_P39643_P39643 or sp_P53001_P53001 or sp_Q795M6_Q795M6.
- 2-Oxoglutarate + L-Cysteine <=> L-Glutamate + Mercaptopyruvate in the cytosol. L-Cysteine:2-oxoglutarate aminotransferase (EC 2.6.1.1), encoded by sp_P16524_P16524 or sp_P53001_P53001 or sp_Q795M6_Q795M6.
- 2-Oxoglutarate + L-Cysteate <=> L-Glutamate + 3-Sulfopyruvate in the cytosol. L-Cysteate:2-oxoglutarate aminotransferase (EC 2.6.1.1), encoded by sp_P16524_P16524 or sp_P53001_P53001 or sp_Q795M6_Q795M6.
- 2-Oxoglutarate + 3-Sulfinoalanine <=> L-Glutamate + 3-Sulfinopyruvate in the cytosol. 3-Sulfino-L-alanine:2-oxoglutarate aminotransferase (EC 2.6.1.1), encoded by sp_P16524_P16524 or sp_P53001_P53001 or sp_Q795M6_Q795M6.
- 2-Oxoglutarate + (2S,4R)-2-amino-4-hydroxypentanedioate <=> L-Glutamate + (2R)-2-hydroxy-4-oxopentanedioate in the cytosol. L-erythro-4-Hydroxyglutamate:2-oxoglutarate aminotransferase (EC 2.6.1.1), encoded by sp_P16524_P16524 or sp_P53001_P53001 or sp_Q795M6_Q795M6.

Subsystem: L-aspartate degradation I